One subsystem of AGORA2 Rhodococcus erythropolis PR4, a genome-scale metabolic model of Rhodococcus erythropolis PR4, version 2.01: 153 reactions and 31 genes (part 2 of 2).

80. anteisoheptadecanoyl-phosphatidylserine decarboxylase, EC 4.1.1.65
   H+ + Phosphatidylserine (14-methyl-hexadecanoyl, anteiso-C17) => CO2 + Phosphatidylethanolamine (14-methyl-hexadecanoyl, anteiso-C17)  (cytosol)
   Genes: g.461.peg.1285

81. isotetradecanoyl-glycerol-3-phosphate O-acyltransferase, EC 2.3.1.15
   Glycerol 3-phosphate + H+ + fa1coa,Iso-C14:0 CoA Isotetradecanoyl-CoA => 1-isotetradecanoyl-sn-glycerol 3-phosphate (12-methyl-tridecanoyl, iso-C14) + CoA  (cytosol)
   Genes: g.461.peg.1543

82. isotetradecanoyl-1-acylglycerol-3-phosphate O-acyltransferase, EC 2.3.1.51
   1-isotetradecanoyl-sn-glycerol 3-phosphate (12-methyl-tridecanoyl, iso-C14) + fa1coa,Iso-C14:0 CoA Isotetradecanoyl-CoA => CoA + H+ + 1,2-diisotetradecanoyl-sn-glycerol 3-phosphate (12-methyl-tridecanoyl, iso-C14)  (cytosol)
   Genes: g.461.peg.2965 or g.461.peg.3999 or g.461.peg.1430 or g.461.peg.5220 or g.461.peg.3607 or g.461.peg.638 or g.461.peg.5654

83. isotetradecanoyl-phosphatidate cytidylyltransferase, EC 2.7.7.41
   CTP + H+ + 1,2-diisotetradecanoyl-sn-glycerol 3-phosphate (12-methyl-tridecanoyl, iso-C14) => CDP-1,2-diisotetradecanoylglycerol (12-methyl-tridecanoyl, iso-C14) + Diphosphate  (cytosol)
   Genes: g.461.peg.2619

84. isotetradecanoyl-CDPdiacylglycerolsn-glycerol-3-phosphate 3-phosphatidyltransferase, EC 2.7.8.5
   CDP-1,2-diisotetradecanoylglycerol (12-methyl-tridecanoyl, iso-C14) + Glycerol 3-phosphate => CMP + H+ + Phosphatidylglycerophosphate (12-methyltridecanoyl, iso-C14)  (cytosol)
   Genes: g.461.peg.3265 or g.461.peg.2161 or g.461.peg.2576

85. isotetradecanoyl-CDPdiacylglycerol-serine O-phosphatidyltransferase, EC 2.7.8.8
   CDP-1,2-diisotetradecanoylglycerol (12-methyl-tridecanoyl, iso-C14) + L-serine => CMP + H+ + Phosphatidylserine (12-methyl-tridecanoyl, iso-C14)  (cytosol)
   Genes: g.461.peg.1075

86. isotetradecanoyl-phosphatidylserine decarboxylase, EC 4.1.1.65
   H+ + Phosphatidylserine (12-methyl-tridecanoyl, iso-C14) => CO2 + Phosphatidylethanolamine (12-methyl-tridecanoyl, iso-C14)  (cytosol)
   Genes: g.461.peg.1285

87. isopentadecanoyl-glycerol-3-phosphate O-acyltransferase, EC 2.3.1.15
   Glycerol 3-phosphate + H+ + fa3coa,Iso-C15:0 CoA Isopentadecanoyl-CoA => 1-isopentadecanoyl-sn-glycerol 3-phosphate (13-methyl-tetradecanoyl, iso-C15) + CoA  (cytosol)
   Genes: g.461.peg.1543

88. isopentadecanoyl-1-acylglycerol-3-phosphate O-acyltransferase, EC 2.3.1.51
   1-isopentadecanoyl-sn-glycerol 3-phosphate (13-methyl-tetradecanoyl, iso-C15) + fa3coa,Iso-C15:0 CoA Isopentadecanoyl-CoA => CoA + H+ + 1,2-diisopentadecanoyl-sn-glycerol 3-phosphate (13-methyl-tetradecanoyl, iso-C15)  (cytosol)
   Genes: g.461.peg.3607 or g.461.peg.638 or g.461.peg.5654 or g.461.peg.3999 or g.461.peg.2965 or g.461.peg.1430 or g.461.peg.5220

89. isopentadecanoyl-phosphatidate cytidylyltransferase, EC 2.7.7.41
   CTP + H+ + 1,2-diisopentadecanoyl-sn-glycerol 3-phosphate (13-methyl-tetradecanoyl, iso-C15) => CDP-1,2-diisopentadecanoylglycerol (13-methyl-tetradecanoyl, iso-C15) + Diphosphate  (cytosol)
   Genes: g.461.peg.2619

90. isopentadecanoyl-CDPdiacylglycerolsn-glycerol-3-phosphate 3-phosphatidyltransferase, EC 2.7.8.5
   CDP-1,2-diisopentadecanoylglycerol (13-methyl-tetradecanoyl, iso-C15) + Glycerol 3-phosphate => CMP + H+ + Phosphatidylglycerophosphate (13-methyltetradecanoyl, iso-C15)  (cytosol)
   Genes: g.461.peg.2576 or g.461.peg.2161 or g.461.peg.3265

91. isopentadecanoyl-CDPdiacylglycerol-serine O-phosphatidyltransferase, EC 2.7.8.8
   CDP-1,2-diisopentadecanoylglycerol (13-methyl-tetradecanoyl, iso-C15) + L-serine => CMP + H+ + Phosphatidylserine (13-methyl-tetradecanoyl, iso-C15)  (cytosol)
   Genes: g.461.peg.1075

92. isopentadecanoyl-phosphatidylserine decarboxylase, EC 4.1.1.65
   H+ + Phosphatidylserine (13-methyl-tetradecanoyl, iso-C15) => CO2 + Phosphatidylethanolamine (13-methyl-tetradecanoyl, iso-C15)  (cytosol)
   Genes: g.461.peg.1285

93. isohexadecanoyl-glycerol-3-phosphate O-acyltransferase, EC 2.3.1.15
   Glycerol 3-phosphate + H+ + fa6coa,Iso-C16:0 CoA Isohexadecanoyl-CoA => 1-isohexadecanoyl-sn-glycerol 3-phosphate (14-methyl-pentadecanoyl, iso-C16) + CoA  (cytosol)
   Genes: g.461.peg.1543

94. isohexadecanoyl-1-acylglycerol-3-phosphate O-acyltransferase, EC 2.3.1.51
   1-isohexadecanoyl-sn-glycerol 3-phosphate (14-methyl-pentadecanoyl, iso-C16) + fa6coa,Iso-C16:0 CoA Isohexadecanoyl-CoA => CoA + H+ + 1,2-diisohexadecanoyl-sn-glycerol 3-phosphate (14-methyl-pentadecanoyl, iso-C16)  (cytosol)
   Genes: g.461.peg.5220 or g.461.peg.2965 or g.461.peg.1430 or g.461.peg.3999 or g.461.peg.3607 or g.461.peg.5654 or g.461.peg.638

95. isohexadecanoyl-phosphatidate cytidylyltransferase, EC 2.7.7.41
   CTP + H+ + 1,2-diisohexadecanoyl-sn-glycerol 3-phosphate (14-methyl-pentadecanoyl, iso-C16) => CDP-1,2-diisohexadecanoylglycerol (14-methyl-pentadecanoyl, iso-C16) + Diphosphate  (cytosol)
   Genes: g.461.peg.2619

96. isohexadecanoyl-CDPdiacylglycerolsn-glycerol-3-phosphate 3-phosphatidyltransferase, EC 2.7.8.5
   CDP-1,2-diisohexadecanoylglycerol (14-methyl-pentadecanoyl, iso-C16) + Glycerol 3-phosphate => CMP + H+ + Phosphatidylglycerophosphate (14-methylpentadecanoyl, iso-C16)  (cytosol)
   Genes: g.461.peg.2576 or g.461.peg.2161 or g.461.peg.3265

97. isohexadecanoyl-CDPdiacylglycerol-serine O-phosphatidyltransferase, EC 2.7.8.8
   CDP-1,2-diisohexadecanoylglycerol (14-methyl-pentadecanoyl, iso-C16) + L-serine => CMP + H+ + Phosphatidylserine (14-methyl-pentadecanoyl, iso-C16)  (cytosol)
   Genes: g.461.peg.1075

98. isohexadecanoyl-phosphatidylserine decarboxylase, EC 4.1.1.65
   H+ + Phosphatidylserine (14-methyl-pentadecanoyl, iso-C16) => CO2 + Phosphatidylethanolamine (14-methyl-pentadecanoyl, iso-C16)  (cytosol)
   Genes: g.461.peg.1285

99. isoheptadecanoyl-glycerol-3-phosphate O-acyltransferase, EC 2.3.1.15
   Glycerol 3-phosphate + fa11coa, Iso-C17:0 CoA Isoheptadecanoyl-CoA => 1-isoheptadecanoyl-sn-glycerol 3-phosphate (15-methyl-hexadecanoyl, iso-C17) + CoA  (cytosol)
   Genes: g.461.peg.1543

100. isoheptadecanoyl-1-acylglycerol-3-phosphate O-acyltransferase, EC 2.3.1.51
   1-isoheptadecanoyl-sn-glycerol 3-phosphate (15-methyl-hexadecanoyl, iso-C17) + fa11coa, Iso-C17:0 CoA Isoheptadecanoyl-CoA => CoA + 1,2-diisoheptadecanoyl-sn-glycerol 3-phosphate (15-methyl-hexadecanoyl, iso-C17)  (cytosol)
   Genes: g.461.peg.5220 or g.461.peg.3999 or g.461.peg.2965 or g.461.peg.1430 or g.461.peg.3607 or g.461.peg.5654 or g.461.peg.638

101. isoheptadecanoyl-phosphatidate cytidylyltransferase, EC 2.7.7.41
   CTP + H+ + 1,2-diisoheptadecanoyl-sn-glycerol 3-phosphate (15-methyl-hexadecanoyl, iso-C17) => CDP-1,2-diisoheptadecanoylglycerol (15-methyl-hexadecanoyl, iso-C17) + Diphosphate  (cytosol)
   Genes: g.461.peg.2619

102. isoheptadecanoyl-CDPdiacylglycerolsn-glycerol-3-phosphate 3-phosphatidyltransferase, EC 2.7.8.5
   CDP-1,2-diisoheptadecanoylglycerol (15-methyl-hexadecanoyl, iso-C17) + Glycerol 3-phosphate => CMP + H+ + Phosphatidylglycerophosphate (15-methyl-hexadecanoyl, iso-C17)  (cytosol)
   Genes: g.461.peg.2576 or g.461.peg.2161 or g.461.peg.3265

103. isoheptadecanoyl-Phosphatidylglycerophosphate phosphohydrolase, EC 3.1.3.27
   H2O + Phosphatidylglycerophosphate (15-methyl-hexadecanoyl, iso-C17) => Phosphatidylglycerol (15-methyl-hexadecanoyl, iso-C17) + phosphate  (cytosol)

104. isoheptadecanoyl-CDPdiacylglycerol-serine O-phosphatidyltransferase, EC 2.7.8.8
   CDP-1,2-diisoheptadecanoylglycerol (15-methyl-hexadecanoyl, iso-C17) + L-serine => CMP + H+ + Phosphatidylserine (15-methyl-hexadecanoyl, iso-C17)  (cytosol)
   Genes: g.461.peg.1075

105. isoheptadecanoyl-phosphatidylserine decarboxylase, EC 4.1.1.65
   H+ + Phosphatidylserine (15-methyl-hexadecanoyl, iso-C17) => CO2 + Phosphatidylethanolamine (15-methyl-hexadecanoyl, iso-C17)  (cytosol)
   Genes: g.461.peg.1285

106. glycerol-3-phosphate cytidylyltransferase, EC 2.7.7.39
   CTP + Glycerol 3-phosphate + H+ => CDPglycerol + Diphosphate  (cytosol)

107. Glycerol-3-Phosphate Dehydrogenase (NAD), EC 1.1.1.94
   Glycerol 3-phosphate + NAD+ <=> Dihydroxyacetone phosphate + H+ + NADH  (cytosol)
   Genes: (g.461.peg.2990 or g.461.peg.5269) or (g.461.peg.2990 or g.461.peg.5269)

108. Alkaline Phosphatase, EC 3.1.3.1
   Dihydroxyacetone phosphate + H2O => glycerone + phosphate  (cytosol)
   Genes: g.461.peg.1266

109. dihydroxyacetone kinase, EC 2.7.1.29
   ATP + glycerone => ADP + Dihydroxyacetone phosphate + H+  (cytosol)
   Genes: g.461.peg.5473 or g.461.peg.5923

110. glycerol-3-phosphate dehydrogenase (NADP), EC 1.1.1.94
   Glycerol 3-phosphate + NADP+ => Dihydroxyacetone phosphate + H+ + NADPH  (cytosol)
   Genes: (g.461.peg.2990 or g.461.peg.5269) or (g.461.peg.2990 or g.461.peg.5269)

111. glycerol 3 phosphate dehydrogenase FAD irreversible
   FAD + Glycerol 3-phosphate => Dihydroxyacetone phosphate + FADH2  (cytosol)
   Genes: g.461.peg.1701 or g.461.peg.4731 or g.461.peg.2592

112. Phosphatidylserine syntase (n-C18:0), EC 2.7.8.8
   CDP-1,2-dioctadecanoylglycerol + L-serine => CMP + H+ + phosphatidylserine (dioctadecanoyl, n-C18:0)  (cytosol)
   Genes: g.461.peg.1075

113. Phosphatidylserine decarboxylase (n-C18:0), EC 4.1.1.65
   H+ + phosphatidylserine (dioctadecanoyl, n-C18:0) => CO2 + phosphatidylethanolamine (dioctadecanoyl, n-C18:0)  (cytosol)
   Genes: g.461.peg.1285

114. 6-carboxyhexanoate-CoA ligase, EC 6.2.1.14
   ATP + CoA + Pimelate => AMP + Pimeloyl-CoA + Diphosphate  (cytosol)

115. Glycerophosphodiester Phosphodiesterase (Glycerophosphocholine), EC 3.1.4.2, 3.1.4.46
   sn-Glycero-3-phosphocholine + H2O => Choline + Glycerol 3-phosphate + H+  (cytosol)
   Genes: g.461.peg.5577 or g.461.peg.4662

116. Lysophospholipase L1 (2-acylglycerophosphoethanolamine, n-C12:0), EC 3.1.1.5
   1-Acyl-sn-glycero-3-phosphoethanolamine (n-C12:0) + H2O => laurate + sn-Glycero-3-phosphoethanolamine + H+  (cytosol)
   Genes: g.461.peg.5864 or g.461.peg.2536 or g.461.peg.252

117. Glycerophosphodiester phosphodiesterase (Glycerophosphoethanolamine), EC 3.1.4.46
   sn-Glycero-3-phosphoethanolamine + H2O => Ethanolamine + Glycerol 3-phosphate + H+  (cytosol)
   Genes: g.461.peg.4662 or g.461.peg.5577

118. Lysophospholipase L1 (2-acylglycerophosphoethanolamine, n-C14:0), EC 3.1.1.5
   1-Acyl-sn-glycero-3-phosphoethanolamine (n-C14:0) + H2O => sn-Glycero-3-phosphoethanolamine + H+ + tetradecanoate (n-C14:0)  (cytosol)
   Genes: g.461.peg.252 or g.461.peg.5864 or g.461.peg.2536

119. Lysophospholipase L1 (2-acylglycerophosphoethanolamine, n-C14:1), EC 3.1.1.5
   1-Acyl-sn-glycero-3-phosphoethanolamine (n-C14:1) + H2O => sn-Glycero-3-phosphoethanolamine + H+ + tetradecenoate (n-C14:1)  (cytosol)
   Genes: g.461.peg.5864 or g.461.peg.2536 or g.461.peg.252

120. Lysophospholipase L1 (2-acylglycerophosphoethanolamine, n-C16:0), EC 3.1.1.5
   1-Acyl-sn-glycero-3-phosphoethanolamine (n-C16:0) + H2O => sn-Glycero-3-phosphoethanolamine + H+ + Hexadecanoate (n-C16:0)  (cytosol)
   Genes: g.461.peg.5864 or g.461.peg.2536 or g.461.peg.252

121. Lysophospholipase L1 (2-acylglycerophosphoethanolamine, n-C16:1), EC 3.1.1.5
   1-Acyl-sn-glycero-3-phosphoethanolamine (n-C16:1) + H2O => sn-Glycero-3-phosphoethanolamine + H+ + Hexadecenoate (n-C16:1)  (cytosol)
   Genes: g.461.peg.5864 or g.461.peg.2536 or g.461.peg.252

122. Lysophospholipase L1 (2-acylglycerophosphoethanolamine, n-C18:0), EC 3.1.1.5
   1-Acyl-sn-glycero-3-phosphoethanolamine (n-C18:0) + H2O => sn-Glycero-3-phosphoethanolamine + H+ + octadecanoate (n-C18:0)  (cytosol)
   Genes: g.461.peg.252 or g.461.peg.5864 or g.461.peg.2536

123. Lysophospholipase L1 (2-acylglycerophosphoethanolamine, n-C18:1), EC 3.1.1.5
   1-Acyl-sn-glycero-3-phosphoethanolamine (n-C18:1) + H2O => sn-Glycero-3-phosphoethanolamine + H+ + octadecenoate (n-C18:1)  (cytosol)
   Genes: g.461.peg.252 or g.461.peg.5864 or g.461.peg.2536

124. Lysophospholipase L1 (2-acylglycerophosphoglycerol, n-C12:0), EC 3.1.1.5
   1-Acyl-sn-glycero-3-phosphoglycerol (n-C12:0) + H2O => laurate + Glycerophosphoglycerol + H+  (cytosol)
   Genes: g.461.peg.252 or g.461.peg.2536 or g.461.peg.5864

125. Glycerophosphodiester phosphodiesterase (Glycerophosphoglycerol), EC 3.1.4.46
   Glycerophosphoglycerol + H2O => Glycerol 3-phosphate + Glycerol + H+  (cytosol)
   Genes: g.461.peg.5577 or g.461.peg.4662

126. Lysophospholipase L1 (2-acylglycerophosphoglycerol, n-C14:0), EC 3.1.1.5
   1-Acyl-sn-glycero-3-phosphoglycerol (n-C14:0) + H2O => Glycerophosphoglycerol + H+ + tetradecanoate (n-C14:0)  (cytosol)
   Genes: g.461.peg.252 or g.461.peg.5864 or g.461.peg.2536

127. Lysophospholipase L1 (2-acylglycerophosphoglycerol, n-C14:1), EC 3.1.1.5
   1-Acyl-sn-glycero-3-phosphoglycerol (n-C14:1) + H2O => Glycerophosphoglycerol + H+ + tetradecenoate (n-C14:1)  (cytosol)
   Genes: g.461.peg.5864 or g.461.peg.2536 or g.461.peg.252

128. Lysophospholipase L1 (2-acylglycerophosphoglycerol, n-C16:0), EC 3.1.1.5
   1-Acyl-sn-glycero-3-phosphoglycerol (n-C16:0) + H2O => Glycerophosphoglycerol + H+ + Hexadecanoate (n-C16:0)  (cytosol)
   Genes: g.461.peg.5864 or g.461.peg.2536 or g.461.peg.252

129. Lysophospholipase L1 (2-acylglycerophosphoglycerol, n-C16:1), EC 3.1.1.5
   1-Acyl-sn-glycero-3-phosphoglycerol (n-C16:1) + H2O => Glycerophosphoglycerol + H+ + Hexadecenoate (n-C16:1)  (cytosol)
   Genes: g.461.peg.5864 or g.461.peg.2536 or g.461.peg.252

130. Lysophospholipase L1 (2-acylglycerophosphoglycerol, n-C18:0), EC 3.1.1.5
   1-Acyl-sn-glycero-3-phosphoglycerol (n-C18:0) + H2O => Glycerophosphoglycerol + H+ + octadecanoate (n-C18:0)  (cytosol)
   Genes: g.461.peg.5864 or g.461.peg.2536 or g.461.peg.252

131. Lysophospholipase L1 (2-acylglycerophosphoglycerol, n-C18:1), EC 3.1.1.5
   1-Acyl-sn-glycero-3-phosphoglycerol (n-C18:1) + H2O => Glycerophosphoglycerol + H+ + octadecenoate (n-C18:1)  (cytosol)
   Genes: g.461.peg.2536 or g.461.peg.5864 or g.461.peg.252

132. Lysophospholipase L2 (2-acylglycerophosphotidate, n-C12:0), EC 3.1.1.5
   2-dodecanoyl-sn-glycerol 3-phosphate + H2O => laurate + Glycerol 3-phosphate + 2 H+  (cytosol)
   Genes: g.461.peg.252 or g.461.peg.5864 or g.461.peg.2536

133. Lysophospholipase L2 (2-acylglycerophosphotidate, n-C14:0), EC 3.1.1.5
   2-tetradecanoyl-sn-glycerol 3-phosphate + H2O => Glycerol 3-phosphate + 2 H+ + tetradecanoate (n-C14:0)  (cytosol)
   Genes: g.461.peg.252 or g.461.peg.5864 or g.461.peg.2536

134. Lysophospholipase L2 (2-acylglycerophosphotidate, n-C14:1), EC 3.1.1.5
   2-tetradec-7-enoyl-sn-glycerol 3-phosphate + H2O => Glycerol 3-phosphate + 2 H+ + tetradecenoate (n-C14:1)  (cytosol)
   Genes: g.461.peg.5864 or g.461.peg.2536 or g.461.peg.252

135. Lysophospholipase L2 (2-acylglycerophosphotidate, n-C16:0), EC 3.1.1.5
   2-hexadecanoyl-sn-glycerol 3-phosphate + H2O => Glycerol 3-phosphate + 2 H+ + Hexadecanoate (n-C16:0)  (cytosol)
   Genes: g.461.peg.252 or g.461.peg.5864 or g.461.peg.2536

136. Lysophospholipase L2 (2-acylglycerophosphotidate, n-C16:1), EC 3.1.1.5
   2-hexadec-9-enoyl-sn-glycerol 3-phosphate + H2O => Glycerol 3-phosphate + 2 H+ + Hexadecenoate (n-C16:1)  (cytosol)
   Genes: g.461.peg.252 or g.461.peg.2536 or g.461.peg.5864

137. Lysophospholipase L2 (2-acylglycerophosphotidate, n-C18:0), EC 3.1.1.5
   2-octadecanoyl-sn-glycerol 3-phosphate + H2O => Glycerol 3-phosphate + 2 H+ + octadecanoate (n-C18:0)  (cytosol)
   Genes: g.461.peg.2536 or g.461.peg.5864 or g.461.peg.252

138. Lysophospholipase L2 (2-acylglycerophosphotidate, n-C18:1), EC 3.1.1.5
   2-octadec-11-enoyl-sn-glycerol 3-phosphate + H2O => Glycerol 3-phosphate + 2 H+ + octadecenoate (n-C18:1)  (cytosol)
   Genes: g.461.peg.252 or g.461.peg.5864 or g.461.peg.2536

139. Lysophospholipase L2 (2-acylglycerophosphoethanolamine, n-C12:0), EC 3.1.1.5
   2-Acyl-sn-glycero-3-phosphoethanolamine (n-C12:0) + H2O => laurate + sn-Glycero-3-phosphoethanolamine + H+  (cytosol)
   Genes: g.461.peg.252 or g.461.peg.2536 or g.461.peg.5864

140. Lysophospholipase L2 (2-acylglycerophosphoethanolamine, n-C14:0), EC 3.1.1.5
   2-Acyl-sn-glycero-3-phosphoethanolamine (n-C14:0) + H2O => sn-Glycero-3-phosphoethanolamine + H+ + tetradecanoate (n-C14:0)  (cytosol)
   Genes: g.461.peg.2536 or g.461.peg.5864 or g.461.peg.252

141. Lysophospholipase L2 (2-acylglycerophosphoethanolamine, n-C14:1), EC 3.1.1.5
   2-Acyl-sn-glycero-3-phosphoethanolamine (n-C14:1) + H2O => sn-Glycero-3-phosphoethanolamine + H+ + tetradecenoate (n-C14:1)  (cytosol)
   Genes: g.461.peg.252 or g.461.peg.5864 or g.461.peg.2536

142. Lysophospholipase L2 (2-acylglycerophosphoethanolamine, n-C16:0), EC 3.1.1.5
   2-Acyl-sn-glycero-3-phosphoethanolamine (n-C16:0) + H2O => sn-Glycero-3-phosphoethanolamine + H+ + Hexadecanoate (n-C16:0)  (cytosol)
   Genes: g.461.peg.252 or g.461.peg.5864 or g.461.peg.2536

143. Lysophospholipase L2 (2-acylglycerophosphoethanolamine, n-C16:1), EC 3.1.1.5
   2-Acyl-sn-glycero-3-phosphoethanolamine (n-C16:1) + H2O => sn-Glycero-3-phosphoethanolamine + H+ + Hexadecenoate (n-C16:1)  (cytosol)
   Genes: g.461.peg.252 or g.461.peg.2536 or g.461.peg.5864

144. Lysophospholipase L2 (2-acylglycerophosphoethanolamine, n-C18:0), EC 3.1.1.5
   2-Acyl-sn-glycero-3-phosphoethanolamine (n-C18:0) + H2O => sn-Glycero-3-phosphoethanolamine + H+ + octadecanoate (n-C18:0)  (cytosol)
   Genes: g.461.peg.252 or g.461.peg.5864 or g.461.peg.2536

145. Lysophospholipase L2 (2-acylglycerophosphoethanolamine, n-C18:1), EC 3.1.1.5
   2-Acyl-sn-glycero-3-phosphoethanolamine (n-C18:1) + H2O => sn-Glycero-3-phosphoethanolamine + H+ + octadecenoate (n-C18:1)  (cytosol)
   Genes: g.461.peg.252 or g.461.peg.5864 or g.461.peg.2536

146. Lysophospholipase L2 (2-acylglycerophosphoglycerol, n-C12:0), EC 3.1.1.5
   2-Acyl-sn-glycero-3-phosphoglycerol (n-C12:0) + H2O => laurate + Glycerophosphoglycerol + H+  (cytosol)
   Genes: g.461.peg.252 or g.461.peg.5864 or g.461.peg.2536

147. Lysophospholipase L2 (2-acylglycerophosphoglycerol, n-C14:0), EC 3.1.1.5
   2-Acyl-sn-glycero-3-phosphoglycerol (n-C14:0) + H2O => Glycerophosphoglycerol + H+ + tetradecanoate (n-C14:0)  (cytosol)
   Genes: g.461.peg.252 or g.461.peg.5864 or g.461.peg.2536

148. Lysophospholipase L2 (2-acylglycerophosphoglycerol, n-C14:1), EC 3.1.1.5
   2-Acyl-sn-glycero-3-phosphoglycerol (n-C14:1) + H2O => Glycerophosphoglycerol + H+ + tetradecenoate (n-C14:1)  (cytosol)
   Genes: g.461.peg.252 or g.461.peg.5864 or g.461.peg.2536

149. Lysophospholipase L2 (2-acylglycerophosphoglycerol, n-C16:0), EC 3.1.1.5
   2-Acyl-sn-glycero-3-phosphoglycerol (n-C16:0) + H2O => Glycerophosphoglycerol + H+ + Hexadecanoate (n-C16:0)  (cytosol)
   Genes: g.461.peg.5864 or g.461.peg.2536 or g.461.peg.252

150. Lysophospholipase L2 (2-acylglycerophosphoglycerol, n-C16:1), EC 3.1.1.5
   2-Acyl-sn-glycero-3-phosphoglycerol (n-C16:1) + H2O => Glycerophosphoglycerol + H+ + Hexadecenoate (n-C16:1)  (cytosol)
   Genes: g.461.peg.252 or g.461.peg.5864 or g.461.peg.2536

151. Lysophospholipase L2 (2-acylglycerophosphoglycerol, n-C18:0), EC 3.1.1.5
   2-Acyl-sn-glycero-3-phosphoglycerol (n-C18:0) + H2O => Glycerophosphoglycerol + H+ + octadecanoate (n-C18:0)  (cytosol)
   Genes: g.461.peg.5864 or g.461.peg.2536 or g.461.peg.252

152. Lysophospholipase L2 (2-acylglycerophosphoglycerol, n-C18:1), EC 3.1.1.5
   2-Acyl-sn-glycero-3-phosphoglycerol (n-C18:1) + H2O => Glycerophosphoglycerol + H+ + octadecenoate (n-C18:1)  (cytosol)
   Genes: g.461.peg.2536 or g.461.peg.5864 or g.461.peg.252

153. Phosphoethanolamine Cytidyltransferase, EC 2.7.7.14
   CTP + O-phosphonatoethanaminium(1-) + H+ => CDP-ethanolamine(1-) + Diphosphate  (cytosol)
   Genes: g.461.peg.3644

Subsystem: Glycerophospholipid metabolism